A KEGG organism pathway
Organism: Leisingera sp. M523 (Prokaryotes > Bacteria > Alphaproteobacteria > Leisingera)
Genes are placed on KEGG's reference pathway by orthology. The organism may not use every step.

[Genes]
recJ (K3557_12505): (GenBank) single-stranded-DNA-specific exonuclease RecJ [K07462; EC 3.1.-.-]
ssb (K3557_09460): (GenBank) single-stranded DNA-binding protein [K03111]
recF (K3557_19795): (GenBank) DNA replication/repair protein RecF [K03629]
recO (K3557_16995): (GenBank) DNA repair protein RecO [K03584]
recR (K3557_15145): (GenBank) recombination mediator RecR [K06187]
recA (K3557_08845): (GenBank) recombinase RecA [K03553]
polA (K3557_20045): (GenBank) DNA polymerase I [K02335; EC 2.7.7.7]
ruvA (K3557_03135): (GenBank) Holliday junction branch migration protein RuvA [K03550]
ruvB (K3557_03140): (GenBank) Holliday junction branch migration DNA helicase RuvB [K03551; EC 5.6.2.4]
ruvC (K3557_03130): (GenBank) crossover junction endodeoxyribonuclease RuvC [K01159; EC 3.1.21.10]
recG (K3557_09330): (GenBank) ATP-dependent DNA helicase RecG [K03655; EC 5.6.2.4]
dnaE (K3557_13000): (GenBank) DNA polymerase III subunit alpha [K02337; EC 2.7.7.7]
dnaN (K3557_19790): (GenBank) DNA polymerase III subunit beta [K02338; EC 2.7.7.7]
K3557_15125: DNA polymerase III subunit gamma/tau [K02343; EC 2.7.7.7]
K3557_19625: DNA polymerase III subunit delta [K02340; EC 2.7.7.7]
K3557_12815: DNA polymerase III subunit delta' [K02341; EC 2.7.7.7]
K3557_09520: 3'-5' exonuclease [K02342; EC 2.7.7.7]
dnaQ (K3557_18750): (GenBank) DNA polymerase III subunit epsilon [K02342; EC 2.7.7.7]
K3557_06480: DNA polymerase III subunit chi [K02339; EC 2.7.7.7]
K3557_03100: primosomal protein N' [K04066; EC 5.6.2.4]

This pathway is Homologous recombination - Leisingera sp. M523.
KEGG pathway leim03440
Class: Genetic Information Processing > Replication and repair
